Murein Recycling in Cloacibacillus evryensis DSM 19522
Subsystem of EMBL GEMs Cloacibacillus evryensis DSM 19522, a genome-scale metabolic model of Cloacibacillus evryensis DSM 19522. It holds 11 reactions and 7 genes.
The model file names no subsystems; reactions are grouped by the subsystem or pathway that their identifiers have in BiGG, VMH, KEGG or MetaCyc, so a group may be only a fragment of its pathway.

1. L-alanyl-gamma-L-glutamate peptidase (LALGP), EC 3.4.13.18
   L-alanine-L-glutamate + H2O → L-Alanine + L-Glutamate  (cytosol)
   Genes: pepD [WP_051484769_1]

2. Murein D,D-endopeptidase (murein4px4px4p) (periplasm) (MDDEP4pp)
   H2O + Three disacharide linked murein units (tetrapeptide crosslinked tetrapeptide (A2pm->D-ala) & tetrapeptide corsslinked tetrapeptide (A2pm->D-ala)) (middle of chain) → Three disacharide linked murein units (tetrapeptide crosslinked tetrapeptide (A2pm->D-ala), one uncrosslinked tetrapaptide) (middle of chain)  (periplasm)

3. Murein lytic transglycosylase (murein4px4p4p) (periplasm) (MLTGY4pp)
   Three disacharide linked murein units (tetrapeptide crosslinked tetrapeptide (A2pm->D-ala), one uncrosslinked tetrapaptide) (middle of chain) → N-Acetyl-D-glucosamine(anhydrous)N-Acetylmuramyl-tetrapeptide + Two disacharide linked murein units, tetrapeptide corsslinked tetrapeptide (A2pm->D-ala) (middle of chain)  (periplasm)
   Genes: WP_008708447.1 or CLOEV_RS16140 [WP_051485068_1]

4. N-Acetyl-D-glucosamine(anhydrous)N-Acetylmuramyl-tetrapeptide amidase (periplasm) (AGM4PApp)
   N-Acetyl-D-glucosamine(anhydrous)N-Acetylmuramyl-tetrapeptide + H2O → L-alanine-D-glutamate-meso-2,6-diaminoheptanedioate-D-alanine + N-Acetyl-D-glucosamine(anhydrous)N-Acetylmuramic acid  (periplasm)
   Genes: CLOEV_RS15720 [WP_008709633_1]

5. Murein D,D-endopeptidase (murein4px4p) (periplasm) (MDDEP1pp)
   H2O + Two disacharide linked murein units, tetrapeptide corsslinked tetrapeptide (A2pm->D-ala) (middle of chain) → Two linked disacharide tetrapeptide murein units (uncrosslinked, middle of chain)  (periplasm)

6. Murein lytic transglycosylase (murein4p4p) (periplasm) (MLTGY1pp)
   Two linked disacharide tetrapeptide murein units (uncrosslinked, middle of chain) → 2 N-Acetyl-D-glucosamine(anhydrous)N-Acetylmuramyl-tetrapeptide  (periplasm)
   Genes: WP_008708447.1 or CLOEV_RS16140 [WP_051485068_1]

7. Murein L,D-endopeptidase (murein3px3p) (periplasm) (MLDEP1pp)
   H2O + Two disacharide linked murein units, tripeptide crosslinked tripeptide (A2pm->A2pm) (middle of chain) → Two linked disacharide tripeptide murein units (uncrosslinked, middle of chain)  (periplasm)
   Genes: CLOEV_RS06470 [WP_008711395_1] or CLOEV_RS08215 [WP_008711887_1] or CLOEV_RS05995 [WP_051484923_1]

8. Murein lytic transglycosylase (murein3p3p) (periplasm) (MLTGY3pp)
   Two linked disacharide tripeptide murein units (uncrosslinked, middle of chain) → 2 N-Acetyl-D-glucosamine(anhydrous)N-Acetylmuramyl-tripeptide  (periplasm)
   Genes: WP_008708447.1 or CLOEV_RS16140 [WP_051485068_1]

9. N-Acetyl-D-glucosamine(anhydrous)N-Acetylmuramyl-tripeptide amidase (periplasm) (AGM3PApp)
   N-Acetyl-D-glucosamine(anhydrous)N-Acetylmuramyl-tripeptide + H2O → L-alanine-D-glutamate-meso-2,6-diaminoheptanedioate + N-Acetyl-D-glucosamine(anhydrous)N-Acetylmuramic acid  (periplasm)
   Genes: CLOEV_RS15720 [WP_008709633_1]

10. Murein L,D-endopeptidase (murein5px3p) (periplasm) (MLDEP2pp)
   H2O + Two disacharide linked murein units, pentapeptide corsslinked tripeptide (A2pm->A2pm) (middle of chain) → Two linked disacharide pentapeptide and tripeptide murein units (uncrosslinked, middle of chain)  (periplasm)
   Genes: CLOEV_RS06470 [WP_008711395_1] or CLOEV_RS08215 [WP_008711887_1] or CLOEV_RS05995 [WP_051484923_1]

11. Murein lytic transglycosylase (murein4p3p) (periplasm) (MLTGY2pp)
   Two linked disacharide tetrapeptide and tripeptide murein units (uncrosslinked, middle of chain) → N-Acetyl-D-glucosamine(anhydrous)N-Acetylmuramyl-tripeptide + N-Acetyl-D-glucosamine(anhydrous)N-Acetylmuramyl-tetrapeptide  (periplasm)
   Genes: WP_008708447.1 or CLOEV_RS16140 [WP_051485068_1]